# C5-Branched dibasic acid metabolism - Novosphingobium sp. THN1
KEGG pathway not00660
Organism: Novosphingobium sp. THN1 (Prokaryotes > Bacteria > Alphaproteobacteria > Novosphingobium)
Projected from a reference pathway through KEGG orthologs, so not all of it need apply to this organism.
Only part of this genome's gene assignments is listed here.
Class: Metabolism > Carbohydrate metabolism

[Isoleucine biosynthesis, pyruvate => 2-oxobutanoate (module M00535, partly present)]
1) Pyruvate => (R)-2-Methylmalate. Reaction R07399.
2) (R)-2-Methylmalate <=> 2-Methylmaleate. (R)-2-Methylmalate <=> 2-Methylmaleate + H2O (R03896, EC 4.2.1.35). Catalysed by 3-isopropylmalate/(R)-2-methylmalate dehydratase large subunit: leuC (C7W88_10000), leuC (C7W88_19020), C7W88_19125; 3-isopropylmalate/(R)-2-methylmalate dehydratase small subunit: leuD (C7W88_10025), leuD (C7W88_19015), leuD (C7W88_19120).
3) 2-Methylmaleate <=> D-erythro-3-Methylmalate. 2-Methylmaleate + H2O <=> D-erythro-3-Methylmalate (R03898, EC 4.2.1.35). Catalysed by 3-isopropylmalate/(R)-2-methylmalate dehydratase large subunit: leuC, C7W88_19125; 3-isopropylmalate/(R)-2-methylmalate dehydratase small subunit: leuD.
4) D-erythro-3-Methylmalate <=> 2-Oxobutanoate. 2-Oxobutanoate + CO2 + NADH + H+ <=> D-erythro-3-Methylmalate + NAD+ (R00994, EC 1.1.1.85). Catalysed by 3-isopropylmalate dehydrogenase: leuB (C7W88_03255).

[Further reactions]
  Pyruvate => Parapyruvate. Parapyruvate <=> 2 Pyruvate (R00008, EC 4.1.3.17). Catalysed by 4-hydroxy-4-methyl-2-oxoglutarate aldolase: ligK (C7W88_02290).
  Pyruvate => (S)-2-Acetolactate. (S)-2-Acetolactate + CO2 <=> 2 Pyruvate (R00226, EC 2.2.1.6). Catalysed by acetolactate synthase I/II/III large subunit: C7W88_08065, ilvB (C7W88_14275), C7W88_14885, C7W88_18275; acetolactate synthase I/III small subunit: C7W88_14280.
  Itaconate <=> Itaconyl-CoA. ATP + Itaconate + CoA <=> ADP + Orthophosphate + Itaconyl-CoA (R02404, EC 6.2.1.5). Catalysed by succinyl-CoA synthetase alpha subunit: C7W88_10070, C7W88_15675; succinyl-CoA synthetase beta subunit: C7W88_03865, C7W88_15670.
